SRR9222463.asm1 (Gibbons-Lab/2021_microbiome_course_data): Anaplerotic Reactions
Organism: an organism or community that the file does not name
4 reactions and 4 genes.
The model file names no subsystems; reactions are grouped by the subsystem or pathway that their identifiers have in BiGG, VMH, KEGG or MetaCyc, so a group may be only a fragment of its pathway.

1. Malic enzyme (NAD) (ME1), EC 1.1.1.38, 1.1.1.39
   L-Malate + NAD+ → CO2 + NADH + Pyruvate  (cytosol)
   Genes: k79_55_16

2. Malic enzyme (NADP) (ME2), EC 1.1.1.40
   L-Malate + NADP+ → CO2 + NADPH + Pyruvate  (cytosol)
   Genes: k79_55_16

3. Inorganic diphosphatase (PPA), EC 3.6.1.1
   H2O + Diphosphate → H+ + 2 Phosphate  (cytosol)
   Genes: k79_104_4 or k79_15_38 or k79_62_46

4. Inorganic triphosphatase (PPA2), EC 3.6.1.25
   H2O + Inorganic triphosphate → H+ + Phosphate + Diphosphate  (cytosol)
   Genes: k79_104_4 or k79_62_46